BiGGr 364106_46: Transport, Inner Membrane (part 2 of 2)
Organism: Escherichia coli UTI89 (genome 364106.46)
301 reactions and 250 genes.
The model file names no subsystems; reactions are grouped by the subsystem or pathway that their identifiers have in BiGG, VMH, KEGG or MetaCyc, so a group may be only a fragment of its pathway.

161. sulfoacetate transport via ABC system (periplasm) (SULFACabcpp)
   ATP(4-) [cytosol] + H2O [cytosol] + sulfonatoacetate [periplasm] -> ADP(3-) [cytosol] + hydron [cytosol] + phosphate [cytosol] + sulfonatoacetate [cytosol]
   Genes: MBPPAJAK_00928 and MBPPAJAK_00927 and MBPPAJAK_00930

162. protoheme transport via ABC system (periplasm) (PHEMEabcpp), EC 3.6.3.41
   ATP(4-) [cytosol] + H2O [cytosol] + ferroheme b(2-) [cytosol] -> ADP(3-) [cytosol] + hydron [cytosol] + ferroheme b(2-) [periplasm] + phosphate [cytosol]
   Genes: MBPPAJAK_02291 and MBPPAJAK_02292 and MBPPAJAK_02290 and MBPPAJAK_02293 and MBPPAJAK_02294

163. L-methionine S-oxide transport via ABC system (periplasm) (METSOX1abcpp)
   ATP(4-) [cytosol] + H2O [cytosol] + L-methionine (S)-S-oxide [periplasm] -> ADP(3-) [cytosol] + hydron [cytosol] + L-methionine (S)-S-oxide [cytosol] + phosphate [cytosol]

164. isethionate transport via ABC system (periplasm) (ISETACabcpp)
   ATP(4-) [cytosol] + H2O [cytosol] + isethionate [periplasm] -> ADP(3-) [cytosol] + hydron [cytosol] + isethionate [cytosol] + phosphate [cytosol]
   Genes: (MBPPAJAK_00355 and MBPPAJAK_00356 and MBPPAJAK_00357) or (MBPPAJAK_00927 and MBPPAJAK_00928 and MBPPAJAK_00930)

165. Na+/myo-inositol symporter (periplasm) (INOSTt4pp)
   myo-inositol [periplasm] + sodium(1+) [periplasm] -> myo-inositol [cytosol] + sodium(1+) [cytosol]
   Genes: MBPPAJAK_03921

166. L-methionine R-oxide transport via ABC system (periplasm) (METSOX2abcpp)
   ATP(4-) [cytosol] + H2O [cytosol] + L-methionine (R)-S-oxide [periplasm] -> ADP(3-) [cytosol] + hydron [cytosol] + L-methionine (R)-S-oxide [cytosol] + phosphate [cytosol]

167. methanesulfonate transport via ABC system (periplasm) (MSO3abcpp)
   ATP(4-) [cytosol] + H2O [cytosol] + methanesulfonate [periplasm] -> ADP(3-) [cytosol] + hydron [cytosol] + methanesulfonate [cytosol] + phosphate [cytosol]
   Genes: MBPPAJAK_00927 and MBPPAJAK_00930 and MBPPAJAK_00928

168. maltose transport via ABC system (periplasm) (MALTabcpp), EC 3.6.3.19
   ATP(4-) [cytosol] + H2O [cytosol] + maltose [periplasm] -> ADP(3-) [cytosol] + hydron [cytosol] + maltose [cytosol] + phosphate [cytosol]
   Genes: MBPPAJAK_04265 and MBPPAJAK_04267 and MBPPAJAK_04264 and MBPPAJAK_04266

169. Mannose-6-phosphate transport via phosphate antiport (periplasm) (MAN6Pt6_2pp)
   alpha-D-mannose 6-phosphate(2-) [periplasm] + 2 phosphate [cytosol] -> alpha-D-mannose 6-phosphate(2-) [cytosol] + 2 phosphate [periplasm]
   Genes: MBPPAJAK_03909

170. Cobinamide transport via ABC system (uptake, periplasm) (CBIuabcpp), EC 3.6.3.33
   ATP(4-) [cytosol] + cobinamide [periplasm] + H2O [cytosol] -> ADP(3-) [cytosol] + cobinamide [cytosol] + hydron [cytosol] + phosphate [cytosol]
   Genes: MBPPAJAK_01756 and MBPPAJAK_00158 and MBPPAJAK_01754

171. mannitol transport via PEP:Pyr PTS (periplasm) (MNLptspp)
   D-mannitol [periplasm] + phosphonatoenolpyruvate [cytosol] -> D-mannitol 1-phosphate(2-) [cytosol] + pyruvate [cytosol]
   Genes: (MBPPAJAK_02550 and MBPPAJAK_03831 and MBPPAJAK_02551) or (MBPPAJAK_02550 and MBPPAJAK_03086 and MBPPAJAK_03085 and MBPPAJAK_02551) or (MBPPAJAK_02550 and MBPPAJAK_02845 and MBPPAJAK_02843 and MBPPAJAK_02844 and MBPPAJAK_02551)

172. NMN permease (periplasm) (NMNPtpp)
   NMN(-) [periplasm] -> NMN(-) [cytosol]
   Genes: MBPPAJAK_00689

173. Pantothenate sodium symporter (periplasm) (PNTOt4pp)
   sodium(1+) [periplasm] + (R)-pantothenate [periplasm] -> sodium(1+) [cytosol] + (R)-pantothenate [cytosol]
   Genes: MBPPAJAK_03434

174. L-proline transport via ABC system (periplasm) (PROabcpp)
   ATP(4-) [cytosol] + H2O [cytosol] + L-proline [periplasm] -> ADP(3-) [cytosol] + hydron [cytosol] + phosphate [cytosol] + L-proline [cytosol]
   Genes: MBPPAJAK_02817 and MBPPAJAK_02818 and MBPPAJAK_02819

175. Na+/Proline-L symporter (periplasm) (PROt4pp)
   sodium(1+) [periplasm] + L-proline [periplasm] -> sodium(1+) [cytosol] + L-proline [cytosol]
   Genes: MBPPAJAK_00994

176. putrescine transport via ABC system (periplasm) (PTRCabcpp), EC 3.6.3.31
   ATP(4-) [cytosol] + H2O [cytosol] + 1,4-butanediammonium [periplasm] -> ADP(3-) [cytosol] + hydron [cytosol] + phosphate [cytosol] + 1,4-butanediammonium [cytosol]
   Genes: (MBPPAJAK_00790 and MBPPAJAK_00791 and MBPPAJAK_00793 and MBPPAJAK_00792) or (MBPPAJAK_01520 and MBPPAJAK_01522 and MBPPAJAK_01521 and MBPPAJAK_01523) or (MBPPAJAK_01158 and MBPPAJAK_01159 and MBPPAJAK_01157 and MBPPAJAK_01156)

177. Adenosylcobalamin transport via ABC system (periplasm) (ADOCBLabcpp)
   cobamamide [periplasm] + ATP(4-) [cytosol] + H2O [cytosol] -> cobamamide [cytosol] + ADP(3-) [cytosol] + hydron [cytosol] + phosphate [cytosol]
   Genes: MBPPAJAK_01754 and MBPPAJAK_00158 and MBPPAJAK_01756

178. L-carnitine transport via ABC system (periplasm) (CRNabcpp)
   ATP(4-) [cytosol] + (R)-carnitine [periplasm] + H2O [cytosol] -> ADP(3-) [cytosol] + (R)-carnitine [cytosol] + hydron [cytosol] + phosphate [cytosol]
   Genes: MBPPAJAK_02819 and MBPPAJAK_02817 and MBPPAJAK_02818

179. crotonobetaine transport via ABC system (periplasm) (CTBTabcpp)
   ATP(4-) [cytosol] + (E)-4-(trimethylammonio)but-2-enoate [periplasm] + H2O [cytosol] -> ADP(3-) [cytosol] + (E)-4-(trimethylammonio)but-2-enoate [cytosol] + hydron [cytosol] + phosphate [cytosol]
   Genes: MBPPAJAK_02818 and MBPPAJAK_02817 and MBPPAJAK_02819

180. D-ribose transport via ABC system (periplasm) (RIBabcpp), EC 3.6.3.17
   ATP(4-) [cytosol] + H2O [cytosol] + D-ribofuranose [periplasm] -> ADP(3-) [cytosol] + hydron [cytosol] + phosphate [cytosol] + D-ribofuranose [cytosol]
   Genes: (MBPPAJAK_04491 and MBPPAJAK_04489 and MBPPAJAK_04490 and MBPPAJAK_04492) or (MBPPAJAK_03987 and MBPPAJAK_03988 and MBPPAJAK_03986 and MBPPAJAK_03985) or (MBPPAJAK_04343 and MBPPAJAK_04340 and MBPPAJAK_04342)

181. Glycerol-3-phosphate : phosphate antiporter (periplasm) (GLYC3Pt6pp)
   sn-glycerol 3-phosphate(2-) [periplasm] + phosphate [cytosol] -> sn-glycerol 3-phosphate(2-) [cytosol] + phosphate [periplasm]
   Genes: MBPPAJAK_02332

182. glycolate transport via sodium symport (periplasm) (GLYCLTt4pp)
   glycolate [periplasm] + sodium(1+) [periplasm] -> glycolate [cytosol] + sodium(1+) [cytosol]
   Genes: MBPPAJAK_04314

183. glycerol transport via channel (periplasm) (GLYCtpp)
   glycerol [cytosol] <-> glycerol [periplasm]
   Genes: MBPPAJAK_04182

184. H2O transport via diffusion (periplasm) (H2Otpp)
   H2O [periplasm] <-> H2O [cytosol]
   Genes: MBPPAJAK_00811

185. L-glutamine transport via ABC system (periplasm) (GLNabcpp), EC 3.6.3.21
   ATP(4-) [cytosol] + L-glutamine [periplasm] + H2O [cytosol] -> ADP(3-) [cytosol] + L-glutamine [cytosol] + hydron [cytosol] + phosphate [cytosol]
   Genes: MBPPAJAK_00748 and MBPPAJAK_00746 and MBPPAJAK_00747

186. L-glutamate transport via ABC system (periplasm) (GLUabcpp), EC 3.6.3.21
   ATP(4-) [cytosol] + L-glutamate(1-) [periplasm] + H2O [cytosol] -> ADP(3-) [cytosol] + L-glutamate(1-) [cytosol] + hydron [cytosol] + phosphate [cytosol]
   Genes: MBPPAJAK_00598 and MBPPAJAK_00600 and MBPPAJAK_00599 and MBPPAJAK_00597

187. L-histidine transport via ABC system (periplasm) (HISabcpp), EC 3.6.3.21
   ATP(4-) [cytosol] + H2O [cytosol] + L-histidine zwitterion [periplasm] -> ADP(3-) [cytosol] + hydron [cytosol] + L-histidine zwitterion [cytosol] + phosphate [cytosol]
   Genes: MBPPAJAK_02398 and MBPPAJAK_02397 and MBPPAJAK_02399 and MBPPAJAK_02400

188. Na+/glutamate symport (periplasm) (GLUt4pp)
   L-glutamate(1-) [periplasm] + sodium(1+) [periplasm] -> L-glutamate(1-) [cytosol] + sodium(1+) [cytosol]
   Genes: MBPPAJAK_03886

189. Glyceraldehyde facilitated diffusion (periplasm) (GLYALDtpp)
   D-glyceraldehyde [periplasm] <-> D-glyceraldehyde [cytosol]
   Genes: MBPPAJAK_04182

190. D-glucose transport via PEP:Pyr PTS (periplasm) (GLCptspp)
   D-glucopyranose [periplasm] + phosphonatoenolpyruvate [cytosol] -> D-glucopyranose 6-phosphate(2-) [cytosol] + pyruvate [cytosol]
   Genes: (MBPPAJAK_01666 and MBPPAJAK_02550 and MBPPAJAK_02552 and MBPPAJAK_02551) or (MBPPAJAK_01134 and MBPPAJAK_02551 and MBPPAJAK_02550 and MBPPAJAK_02552) or (MBPPAJAK_01855 and MBPPAJAK_02550 and MBPPAJAK_01854 and MBPPAJAK_01853 and MBPPAJAK_02551)

191. Urea transport via facilitate diffusion (periplasm) (UREAtpp)
   carbamimidic acid [periplasm] <-> carbamimidic acid [cytosol]
   Genes: MBPPAJAK_04182

192. sn-Glycerol 3-phosphate transport via ABC system (periplasm) (GLYC3Pabcpp), EC 3.6.3.20
   ATP(4-) [cytosol] + sn-glycerol 3-phosphate(2-) [periplasm] + H2O [cytosol] -> ADP(3-) [cytosol] + sn-glycerol 3-phosphate(2-) [cytosol] + hydron [cytosol] + phosphate [cytosol]
   Genes: MBPPAJAK_03671 and MBPPAJAK_03670 and MBPPAJAK_03672 and MBPPAJAK_03669

193. D-galactose transport via ABC system (periplasm) (GALabcpp), EC 3.6.3.17
   ATP(4-) [cytosol] + alpha-D-galactose [periplasm] + H2O [cytosol] -> ADP(3-) [cytosol] + alpha-D-galactose [cytosol] + hydron [cytosol] + phosphate [cytosol]
   Genes: (MBPPAJAK_02242 and MBPPAJAK_02243 and MBPPAJAK_02244) or (MBPPAJAK_04489 and MBPPAJAK_04491 and MBPPAJAK_04490 and MBPPAJAK_04492)

194. cellobiose transport via PEP:Pyr PTS (CELBpts)
   cellobiose [extracellular space] + phosphonatoenolpyruvate [cytosol] -> 6-phosphonato-beta-D-glucosyl-(1->4)-D-glucose(2-) [cytosol] + pyruvate [cytosol]
   Genes: (MBPPAJAK_02856 and MBPPAJAK_02551 and MBPPAJAK_02550) or (MBPPAJAK_02551 and MBPPAJAK_01781 and MBPPAJAK_01780 and MBPPAJAK_01779 and MBPPAJAK_02550)

195. D-mannose transport via PEP:Pyr PTS (periplasm) (MANptspp)
   D-mannopyranose [periplasm] + phosphonatoenolpyruvate [cytosol] -> alpha-D-mannose 6-phosphate(2-) [cytosol] + pyruvate [cytosol]
   Genes: MBPPAJAK_01855 and MBPPAJAK_01854 and MBPPAJAK_01853 and MBPPAJAK_02551 and MBPPAJAK_02550

196. maltose transport via PEP:Pyr PTS (periplasm) (MALTptspp)
   maltose [periplasm] + phosphonatoenolpyruvate [cytosol] -> alpha-maltose 6'-phosphate(2-) [cytosol] + pyruvate [cytosol]
   Genes: MBPPAJAK_01666 and MBPPAJAK_02552 and MBPPAJAK_02550 and MBPPAJAK_02551

197. D-cysteine uptake via ABC system (periplasm) (CYSDabcpp)
   ATP(4-) [cytosol] + D-cysteine zwitterion [periplasm] + H2O [cytosol] -> ADP(3-) [cytosol] + D-cysteine zwitterion [cytosol] + hydron [cytosol] + phosphate [cytosol]

198. D-glucose transport via ABC system (periplasm) (GLCabcpp), EC 3.6.3.17
   ATP(4-) [cytosol] + D-glucopyranose [periplasm] + H2O [cytosol] -> ADP(3-) [cytosol] + D-glucopyranose [cytosol] + hydron [cytosol] + phosphate [cytosol]
   Genes: MBPPAJAK_02243 and MBPPAJAK_02242 and MBPPAJAK_02244

199. O-Acetyl-L-serine export via facilitated transport (ACSERtpp)
   O-acetyl-L-serine [cytosol] -> O-acetyl-L-serine [periplasm]
   Genes: MBPPAJAK_02689 or MBPPAJAK_01615

200. sn-glycerol-3-phosphoglycerol transport via ABC system (periplasm) (G3PGabcpp)
   ATP(4-) [cytosol] + sn-glycero-3-phosphoglycerol(1-) [periplasm] + H2O [cytosol] -> ADP(3-) [cytosol] + sn-glycero-3-phosphoglycerol(1-) [cytosol] + hydron [cytosol] + phosphate [cytosol]
   Genes: MBPPAJAK_03669 and MBPPAJAK_03670 and MBPPAJAK_03672 and MBPPAJAK_03671

201. sn-glycerol-3-phosphoethanolamine transport via ABC system (periplasm) (G3PIabcpp)
   ATP(4-) [cytosol] + 1-(sn-glycero-3-O-phosphonato)-1D-myo-inositol [periplasm] + H2O [cytosol] -> ADP(3-) [cytosol] + 1-(sn-glycero-3-O-phosphonato)-1D-myo-inositol [cytosol] + hydron [cytosol] + phosphate [cytosol]
   Genes: MBPPAJAK_03669 and MBPPAJAK_03670 and MBPPAJAK_03672 and MBPPAJAK_03671

202. sn-glycerol-3-phosphoserine transport via ABC system (periplasm) (G3PSabcpp)
   ATP(4-) [cytosol] + sn-glycero-3-phosphoserine(1-) [periplasm] + H2O [cytosol] -> ADP(3-) [cytosol] + sn-glycero-3-phosphoserine(1-) [cytosol] + hydron [cytosol] + phosphate [cytosol]
   Genes: MBPPAJAK_03669 and MBPPAJAK_03670 and MBPPAJAK_03672 and MBPPAJAK_03671

203. phosphatidate transport via ABC system (n-C16:0, periplasm) (PA160abcpp)
   ATP(4-) [cytosol] + H2O [cytosol] + 1,2-dihexadecanoyl-sn-glycerol-3-phosphate(2-) [cytosol] -> ADP(3-) [cytosol] + hydron [cytosol] + 1,2-dihexadecanoyl-sn-glycerol-3-phosphate(2-) [periplasm] + phosphate [cytosol]
   Genes: MBPPAJAK_00908

204. D-alanyl-D-alanine (DalaDala) transport via ABC system (periplasm) (ALAALAabcpp)
   D-alanyl-D-alanine zwitterion [periplasm] + ATP(4-) [cytosol] + H2O [cytosol] -> ADP(3-) [cytosol] + D-alanyl-D-alanine zwitterion [cytosol] + hydron [cytosol] + phosphate [cytosol]
   Genes: MBPPAJAK_03782 and MBPPAJAK_03779 and MBPPAJAK_03780 and MBPPAJAK_03777 and MBPPAJAK_03778

205. sn-glycerol-3-phosphoethanolamine transport via ABC system (periplasm) (G3PEabcpp)
   ATP(4-) [cytosol] + glycerophosphatidylethanolamine [periplasm] + H2O [cytosol] -> ADP(3-) [cytosol] + glycerophosphatidylethanolamine [cytosol] + hydron [cytosol] + phosphate [cytosol]
   Genes: MBPPAJAK_03669 and MBPPAJAK_03670 and MBPPAJAK_03672 and MBPPAJAK_03671

206. sn-glycerol-3-phosphocholine transport via ABC system (periplasm) (G3PCabcpp)
   ATP(4-) [cytosol] + choline alfoscerate [periplasm] + H2O [cytosol] -> ADP(3-) [cytosol] + choline alfoscerate [cytosol] + hydron [cytosol] + phosphate [cytosol]
   Genes: MBPPAJAK_03669 and MBPPAJAK_03670 and MBPPAJAK_03672 and MBPPAJAK_03671

207. 1,2 diacylglycerol transport via flipping (periplasm to cytoplasm, n-C14:1) (12DGR141tipp)
   1,2-di-(7Z-tetradecenoyl)-sn-glycerol [periplasm] -> 1,2-di-(7Z-tetradecenoyl)-sn-glycerol [cytosol]

208. L-Prolinylglycine (Pro-Gly) transport via ABC system (periplasm) (PROGLYabcpp)
   ATP(4-) [cytosol] + H2O [cytosol] + L-prolinylglycine zwitterion [periplasm] -> ADP(3-) [cytosol] + hydron [cytosol] + phosphate [cytosol] + L-prolinylglycine zwitterion [cytosol]
   Genes: MBPPAJAK_03782 and MBPPAJAK_03779 and MBPPAJAK_03777 and MBPPAJAK_03778 and MBPPAJAK_03780

209. Fructose transport via PEP:Pyr PTS (f6p generating) (periplasm) (FRUpts2pp)
   beta-D-fructofuranose [periplasm] + phosphonatoenolpyruvate [cytosol] -> beta-D-fructofuranose 6-phosphate(2-) [cytosol] + pyruvate [cytosol]
   Genes: MBPPAJAK_01854 and MBPPAJAK_01853 and MBPPAJAK_02551 and MBPPAJAK_01855 and MBPPAJAK_02550

210. Glucose-6-phosphate transport via phosphate antiport (periplasm) (G6Pt6_2pp)
   D-glucopyranose 6-phosphate(2-) [periplasm] + 2 phosphate [cytosol] -> D-glucopyranose 6-phosphate(2-) [cytosol] + 2 phosphate [periplasm]
   Genes: MBPPAJAK_03909

211. (S)-Propane-1,2-diol facilitated transport (periplasm) (12PPDStpp)
   (S)-propane-1,2-diol [periplasm] <-> (S)-propane-1,2-diol [cytosol]

212. D-glucosamine transport via PEP:Pyr PTS (periplasm) (GAMptspp)
   2-ammonio-2-deoxy-D-glucopyranose [periplasm] + phosphonatoenolpyruvate [cytosol] -> alpha-D-glucosamine 6-phosphate(1-) [cytosol] + pyruvate [cytosol]
   Genes: MBPPAJAK_02550 and MBPPAJAK_02551 and MBPPAJAK_01855 and MBPPAJAK_01853 and MBPPAJAK_01854

213. (R)-Propane-1,2-diol facilitated transport (periplasm) (12PPDRtpp)
   (R)-propane-1,2-diol [periplasm] <-> (R)-propane-1,2-diol [cytosol]

214. KDO(2)-lipid IV A transport via ABC system (periplasm) (K2L4Aabcpp)
   ATP(4-) [cytosol] + H2O [cytosol] + (KDO)2-lipid IVA(6-) [cytosol] -> ADP(3-) [cytosol] + hydron [cytosol] + (KDO)2-lipid IVA(6-) [periplasm] + phosphate [cytosol]
   Genes: MBPPAJAK_00908

215. Fructose-6-phosphate transport via phosphate antiport (periplasm) (F6Pt6_2pp)
   beta-D-fructofuranose 6-phosphate(2-) [periplasm] + 2 phosphate [cytosol] -> beta-D-fructofuranose 6-phosphate(2-) [cytosol] + 2 phosphate [periplasm]
   Genes: MBPPAJAK_03909

216. propanal transport via channel (periplasm) (PPALtpp)
   propanal [cytosol] <-> propanal [periplasm]

217. D-Glucosamine 6-phosphate transport via phosphate antiport (periplasm) (GAM6Pt6_2pp)
   alpha-D-glucosamine 6-phosphate(1-) [periplasm] + 2 phosphate [cytosol] -> alpha-D-glucosamine 6-phosphate(1-) [cytosol] + 2 phosphate [periplasm]
   Genes: MBPPAJAK_03909

218. phosphatidylethanolamine transport via ABC system (n-C16:0, periplasm) (PE160abcpp)
   ATP(4-) [cytosol] + H2O [cytosol] + 1,2-dihexadecanoyl-sn-glycero-3-phosphoethanolamine zwitterion [cytosol] -> ADP(3-) [cytosol] + hydron [cytosol] + 1,2-dihexadecanoyl-sn-glycero-3-phosphoethanolamine zwitterion [periplasm] + phosphate [cytosol]
   Genes: MBPPAJAK_00908

219. 1,2 diacylglycerol transport via flipping (periplasm to cytoplasm, n-C14:0) (12DGR140tipp)
   1,2 ditetradecanoylglycerol [periplasm] -> 1,2 ditetradecanoylglycerol [cytosol]

220. 1,2 diacylglycerol transport via flipping (periplasm to cytoplasm, n-C16:0) (12DGR160tipp)
   1,2-dipalmitoyl-sn-glycerol [periplasm] -> 1,2-dipalmitoyl-sn-glycerol [cytosol]

221. 1,2 diacylglycerol transport via flipping (periplasm to cytoplasm, n-C18:0) (12DGR180tipp)
   1,2-dioctadecanoyl-sn-glycerol [periplasm] -> 1,2-dioctadecanoyl-sn-glycerol [cytosol]

222. phosphatidate transport via ABC system (n-C14:0, periplasm) (PA140abcpp)
   ATP(4-) [cytosol] + H2O [cytosol] + 1,2-dimyrsitoylphosphatidate(2-) [cytosol] -> ADP(3-) [cytosol] + hydron [cytosol] + 1,2-dimyrsitoylphosphatidate(2-) [periplasm] + phosphate [cytosol]
   Genes: MBPPAJAK_00908

223. 1,2 diacylglycerol transport via flipping (periplasm to cytoplasm, n-C12:0) (12DGR120tipp)
   1,2-dilauroyl-sn-glycerol [periplasm] -> 1,2-dilauroyl-sn-glycerol [cytosol]

224. 2-Acyl-sn-glycero-3-phosphoethanolamine (n-C14:0) transporter via facilitated diffusion (periplasm) (2AGPE140tipp)
   PE(0:0/14:0) [periplasm] -> PE(0:0/14:0) [cytosol]
   Genes: MBPPAJAK_03006

225. 2-Acyl-sn-glycero-3-phosphoethanolamine (n-C16:0) transporter via facilitated diffusion (periplasm) (2AGPE160tipp)
   2-hexadecanoyl-sn-glycero-3-phosphoethanolamine zwitterion [periplasm] -> 2-hexadecanoyl-sn-glycero-3-phosphoethanolamine zwitterion [cytosol]
   Genes: MBPPAJAK_03006

226. 2-Acyl-sn-glycero-3-phosphoethanolamine (n-C18:0) transporter via facilitated diffusion (periplasm) (2AGPE180tipp)
   2-octadecanoyl-sn-glycero-3-phosphoethanolamine [periplasm] -> 2-octadecanoyl-sn-glycero-3-phosphoethanolamine [cytosol]
   Genes: MBPPAJAK_03006

227. phosphatidylethanolamine transport via ABC system (n-C18:0, periplasm) (PE180abcpp)
   ATP(4-) [cytosol] + H2O [cytosol] + 1,2-distearoylphosphatidylethanolamine zwitterion [cytosol] -> ADP(3-) [cytosol] + hydron [cytosol] + 1,2-distearoylphosphatidylethanolamine zwitterion [periplasm] + phosphate [cytosol]
   Genes: MBPPAJAK_00908

228. L-Cysteinylglycine (Cys-Gly) transport via ABC system (periplasm) (CGLYabcpp)
   ATP(4-) [cytosol] + L-cysteinylglycine zwitterion [periplasm] + H2O [cytosol] -> ADP(3-) [cytosol] + L-cysteinylglycine zwitterion [cytosol] + hydron [cytosol] + phosphate [cytosol]
   Genes: MBPPAJAK_03782 and MBPPAJAK_03779 and MBPPAJAK_03780 and MBPPAJAK_03777 and MBPPAJAK_03778

229. 1,2 diacylglycerol transport via flipping (periplasm to cytoplasm, n-C16:1) (12DGR161tipp)
   1,2-di-palmitoleoyl-2-sn-glycerol [periplasm] -> 1,2-di-palmitoleoyl-2-sn-glycerol [cytosol]

230. 1,2 diacylglycerol transport via flipping (periplasm to cytoplasm, n-C18:1) (12DGR181tipp)
   1,2-di-[(11Z)-octadecenoyl]glycerol [periplasm] -> 1,2-di-[(11Z)-octadecenoyl]glycerol [cytosol]

231. Na+/Propionate symporter (periplasm) (PPAt4pp)
   sodium(1+) [periplasm] + propionate [periplasm] -> sodium(1+) [cytosol] + propionate [cytosol]
   Genes: MBPPAJAK_00994

232. D-xylonate reversible tranposrt (periplasm) (DXYLONtpp)
   D-xylonate [periplasm] <-> D-xylonate [cytosol]

233. 2-Deoxy-D-glucose transport via PEP:Pyr PTS (periplasm) (2DGLCptspp)
   2-deoxy-D-glucopyranose [periplasm] + phosphonatoenolpyruvate [cytosol] -> 2-deoxy-D-glucopyranose 6-phosphate(2-) [cytosol] + pyruvate [cytosol]
   Genes: MBPPAJAK_02550 and MBPPAJAK_01853 and MBPPAJAK_01855 and MBPPAJAK_02551 and MBPPAJAK_01854

234. arbutin transport via PEP:Pyr PTS (periplasm) (ARBTptspp)
   hydroquinone O-beta-D-glucopyranoside [periplasm] + phosphonatoenolpyruvate [cytosol] -> arbutin 6-phosphate(2-) [cytosol] + pyruvate [cytosol]
   Genes: (MBPPAJAK_03959 and MBPPAJAK_02551 and MBPPAJAK_02550) or (MBPPAJAK_02856 and MBPPAJAK_02551 and MBPPAJAK_02550)

235. pyridoxal import (PYDXtpp)
   pyridoxal [periplasm] -> pyridoxal [cytosol]

236. pyridoxine import (PYDXNtpp)
   pyridoxine [periplasm] -> pyridoxine [cytosol]

237. pyridoxamine import (PYDAMtpp)
   pyridoxaminium(1+) [periplasm] -> pyridoxaminium(1+) [cytosol]

238. chitobiose transport via PEP:Pyr PTS (periplasm) (CHTBSptspp)
   N,N'-diacetylchitobiose [periplasm] + phosphonatoenolpyruvate [cytosol] -> diacetylchitobiose-6'-phosphate(2-) [cytosol] + pyruvate [cytosol]
   Genes: MBPPAJAK_01781 and MBPPAJAK_01780 and MBPPAJAK_01779 and MBPPAJAK_02550 and MBPPAJAK_02551

239. F- efflux transport (Ftpp)
   fluoride [cytosol] -> fluoride [periplasm]
   Genes: MBPPAJAK_00578

240. Quinate transport (periplasm) (QUIN2tpp)
   (-)-quinic acid [periplasm] <-> (-)-quinic acid [cytosol]

241. sn-Glycerol 2-phosphate transport via ABC system (periplasm) (GLYC2Pabcpp)
   ATP(4-) [cytosol] + glycerol 2-phosphate(2-) [periplasm] + H2O [cytosol] -> ADP(3-) [cytosol] + glycerol 2-phosphate(2-) [cytosol] + hydron [cytosol] + phosphate [cytosol]
   Genes: MBPPAJAK_03669 and MBPPAJAK_03672 and MBPPAJAK_03670 and MBPPAJAK_03671

242. cystine efflux transport (CYSItpp)
   L-cystine [cytosol] -> L-cystine [periplasm]
   Genes: MBPPAJAK_04203

243. pseudouridine transport via permease (PSURItpp)
   pseudouridine [periplasm] -> pseudouridine [cytosol]
   Genes: MBPPAJAK_02257

244. Methane Transport(periplasm) (CH4t2pp)
   methane [cytosol] -> methane [periplasm]

245. copper transport out via permease (no H+) (CUt2pp)
   copper(1+) [cytosol] -> copper(1+) [periplasm]
   Genes: MBPPAJAK_03467 or MBPPAJAK_00449 or MBPPAJAK_01468 or MBPPAJAK_00529 or MBPPAJAK_04416 or MBPPAJAK_03072 or MBPPAJAK_00745

246. CO2 transporter via diffusion (periplasm) (CO2tpp)
   CO2 [periplasm] <-> CO2 [cytosol]
   Genes: none (spontaneous)

247. acetaldehyde reversible transport (periplasm) (ACALDtpp)
   acetaldehyde [periplasm] <-> acetaldehyde [cytosol]
   Genes: none (spontaneous)

248. formaldehyde transport via diffusion (periplasm) (FALDtpp)
   formaldehyde [periplasm] <-> formaldehyde [cytosol]
   Genes: none (spontaneous)

249. h2s transport (periplasm) (H2St1pp)
   hydrogen sulfide [cytosol] -> hydrogen sulfide [periplasm]
   Genes: none (spontaneous)

250. hydrogen transport diffusion (periplasm) (H2tpp)
   dihydrogen [periplasm] <-> dihydrogen [cytosol]
   Genes: none (spontaneous)

251. Methanol reversible transport via diffusion (periplasm) (MEOHtrpp)
   methanol [periplasm] <-> methanol [cytosol]
   Genes: none (spontaneous)

252. ethanol reversible transport via diffusion (periplasm) (ETOHtrpp)
   ethanol [periplasm] <-> ethanol [cytosol]
   Genes: none (spontaneous)

253. Dimethyl sulfoxide transport via diffusion (periplasm) (DMSOtpp)
   dimethyl sulfoxide [periplasm] <-> dimethyl sulfoxide [cytosol]
   Genes: none (spontaneous)

254. 2-O-alpha-mannosyl-D-glycerate transport via PEP:Pyr PTS (periplasm) (MANGLYCptspp)
   2-(alpha-D-mannosyl)-D-glycerate [periplasm] + phosphonatoenolpyruvate [cytosol] -> 2-O-(6-phospho-alpha-D-mannosyl)-D-glycerate [cytosol] + pyruvate [cytosol]
   Genes: GAP

255. Galactitol transport via PEP:Pyr PTS (periplasm) (GALTptspp)
   galactitol [periplasm] + phosphonatoenolpyruvate [cytosol] -> galactitol 1-phosphate(2-) [cytosol] + pyruvate [cytosol]
   Genes: GAP

256. arsenite efflux via ATP hydrolysis (periplasm) (ASO3t8pp), EC 3.6.3.16
   arsenite(3-) [cytosol] + ATP(4-) [cytosol] + H2O [cytosol] -> ADP(3-) [cytosol] + arsenite(3-) [periplasm] + hydron [cytosol] + phosphate [cytosol]
   Genes: GAP

257. Na+/ 2,3-Dioxo-L-gulonate symport (periplasm) (23DOGULNt4pp)
   2,3-diketogulonate [periplasm] + sodium(1+) [periplasm] -> 2,3-diketogulonate [cytosol] + sodium(1+) [cytosol]
   Genes: GAP

258. 2,3-dihydroxypropane 1-sulfonate transporter (DHPStr)
   3-sulfopropanediol(1-) [cytosol] -> 3-sulfopropanediol(1-) [periplasm]
   Genes: GAP

259. sulfoquinovose transporter (SQtr)
   6-sulfo-alpha-D-quinovose(1-) [periplasm] -> 6-sulfo-alpha-D-quinovose(1-) [cytosol]
   Genes: GAP

260. methylpshophonic acid abc transporter (MEPNabcpp)
   ATP(4-) [cytosol] + H2O [cytosol] + methylphosphonate(1-) [periplasm] -> ADP(3-) [cytosol] + hydron [cytosol] + methylphosphonate(1-) [cytosol] + phosphate [cytosol]
   Genes: GAP

261. L-valine transport via ABC system (periplasm) (VALabcpp)
   ATP(4-) [cytosol] + H2O [cytosol] + L-valine zwitterion [periplasm] -> ADP(3-) [cytosol] + hydron [cytosol] + phosphate [cytosol] + L-valine zwitterion [cytosol]
   Genes: MBPPAJAK_03676 and MBPPAJAK_03675 and MBPPAJAK_03679 and MBPPAJAK_03674 and MBPPAJAK_03673

262. L-valine transport out via proton antiport (periplasm) (VALt3pp)
   hydron [periplasm] + L-valine zwitterion [cytosol] -> hydron [cytosol] + L-valine zwitterion [periplasm]
   Genes: (MBPPAJAK_02822 and MBPPAJAK_02821) or MBPPAJAK_04396

263. L-valine reversible transport via proton symport (periplasm) (VALt2rpp)
   hydron [periplasm] + L-valine zwitterion [periplasm] -> hydron [cytosol] + L-valine zwitterion [cytosol]
   Genes: MBPPAJAK_00386

264. L-cysteine uptake via ABC system (periplasm) (CYSabcpp), EC 3.6.3.21
   ATP(4-) [cytosol] + L-cysteine zwitterion [periplasm] + H2O [cytosol] -> ADP(3-) [cytosol] + L-cysteine zwitterion [cytosol] + hydron [cytosol] + phosphate [cytosol]
   Genes: MBPPAJAK_01950 and MBPPAJAK_01952 and MBPPAJAK_01949

265. L-cysteine export via ABC system (cytoplasm to periplasm) (CYSabc2pp), EC 3.6.3.21
   ATP(4-) [cytosol] + L-cysteine zwitterion [cytosol] + H2O [cytosol] -> ADP(3-) [cytosol] + L-cysteine zwitterion [periplasm] + hydron [cytosol] + phosphate [cytosol]
   Genes: MBPPAJAK_00830 and MBPPAJAK_00829

266. L-cysteine export via facilitated transport (CYStpp)
   L-cysteine zwitterion [cytosol] -> L-cysteine zwitterion [periplasm]
   Genes: MBPPAJAK_02689 or MBPPAJAK_01615

267. L-leucine transport via ABC system (periplasm) (LEUabcpp)
   ATP(4-) [cytosol] + H2O [cytosol] + L-leucine zwitterion [periplasm] -> ADP(3-) [cytosol] + hydron [cytosol] + L-leucine zwitterion [cytosol] + phosphate [cytosol]
   Genes: (MBPPAJAK_03674 and MBPPAJAK_03679 and MBPPAJAK_03676 and MBPPAJAK_03673 and MBPPAJAK_03675) or (MBPPAJAK_03677 and MBPPAJAK_03675 and MBPPAJAK_03674 and MBPPAJAK_03676 and MBPPAJAK_03673)

268. L-leucine transport out via proton antiport (periplasm) (LEUt3pp)
   hydron [periplasm] + L-leucine zwitterion [cytosol] -> hydron [cytosol] + L-leucine zwitterion [periplasm]
   Genes: MBPPAJAK_01839 or MBPPAJAK_04396

269. L-leucine reversible transport via proton symport (periplasm) (LEUt2rpp)
   hydron [periplasm] + L-leucine zwitterion [periplasm] -> hydron [cytosol] + L-leucine zwitterion [cytosol]
   Genes: MBPPAJAK_00386

270. L-methionine transport via ABC system (periplasm) (METabcpp)
   ATP(4-) [cytosol] + H2O [cytosol] + L-methionine [periplasm] -> ADP(3-) [cytosol] + hydron [cytosol] + L-methionine [cytosol] + phosphate [cytosol]
   Genes: MBPPAJAK_00198 and MBPPAJAK_00197 and MBPPAJAK_00199

271. L-methionine tranport out via proton antiport (periplasm) (METt3pp)
   hydron [periplasm] + L-methionine [cytosol] -> hydron [cytosol] + L-methionine [periplasm]
   Genes: MBPPAJAK_01839 or MBPPAJAK_04396

272. L-serine via sodium symport (periplasm) (SERt4pp)
   sodium(1+) [periplasm] + L-serine [periplasm] -> sodium(1+) [cytosol] + L-serine [cytosol]
   Genes: MBPPAJAK_03279

273. L-serine export via facilitated transport (SERtpp)
   L-serine [cytosol] -> L-serine [periplasm]
   Genes: MBPPAJAK_01615

274. L-serine reversible transport via proton symport (periplasm) (SERt2rpp)
   hydron [periplasm] + L-serine [periplasm] -> hydron [cytosol] + L-serine [cytosol]
   Genes: MBPPAJAK_02938 or MBPPAJAK_03303

275. L-isoleucine transport via ABC system (periplasm) (ILEabcpp)
   ATP(4-) [cytosol] + H2O [cytosol] + L-isoleucine zwitterion [periplasm] -> ADP(3-) [cytosol] + hydron [cytosol] + L-isoleucine zwitterion [cytosol] + phosphate [cytosol]
   Genes: MBPPAJAK_03675 and MBPPAJAK_03674 and MBPPAJAK_03679 and MBPPAJAK_03676 and MBPPAJAK_03673

276. L-isoleucine transport out via proton antiport (periplasm) (ILEt3pp)
   hydron [periplasm] + L-isoleucine zwitterion [cytosol] -> hydron [cytosol] + L-isoleucine zwitterion [periplasm]
   Genes: MBPPAJAK_04396

277. L-isoleucine reversible transport via proton symport (periplasm) (ILEt2rpp)
   hydron [periplasm] + L-isoleucine zwitterion [periplasm] -> hydron [cytosol] + L-isoleucine zwitterion [cytosol]
   Genes: MBPPAJAK_00386

278. spermidine transport via ABC system (periplasm) (SPMDabcpp), EC 3.6.3.31
   ATP(4-) [cytosol] + H2O [cytosol] + spermidine(3+) [periplasm] -> ADP(3-) [cytosol] + hydron [cytosol] + phosphate [cytosol] + spermidine(3+) [cytosol]
   Genes: (MBPPAJAK_01156 and MBPPAJAK_01158 and MBPPAJAK_01157 and MBPPAJAK_01159) or (MBPPAJAK_01523 and MBPPAJAK_01522 and MBPPAJAK_01521 and MBPPAJAK_01520)

279. spermidine transport out via proton antiport (periplasm) (SPMDt3pp)
   hydron [periplasm] + spermidine(3+) [cytosol] -> hydron [cytosol] + spermidine(3+) [periplasm]
   Genes: MBPPAJAK_01645 and MBPPAJAK_01644

280. Reduced glutathione via ABC system (periplasm) (GTHRDabcpp)
   ATP(4-) [cytosol] + glutathionate(1-) [periplasm] + H2O [cytosol] -> ADP(3-) [cytosol] + glutathionate(1-) [cytosol] + hydron [cytosol] + phosphate [cytosol]
   Genes: MBPPAJAK_00767 and MBPPAJAK_00766 and MBPPAJAK_00765 and MBPPAJAK_00768

281. glutathione export via ABC system (cytoplasm to periplasm) (GTHRDabc2pp)
   ATP(4-) [cytosol] + glutathionate(1-) [cytosol] + H2O [cytosol] -> ADP(3-) [cytosol] + glutathionate(1-) [periplasm] + hydron [cytosol] + phosphate [cytosol]
   Genes: MBPPAJAK_00829 and MBPPAJAK_00830

282. beta-alanine transport in via proton symport (periplasm) (BALAt2pp)
   beta-alanine [periplasm] + hydron [periplasm] -> beta-alanine [cytosol] + hydron [cytosol]
   Genes: MBPPAJAK_04474

283. D-alanine transport in via proton symport (periplasm) (DALAt2pp)
   D-alanine [periplasm] + hydron [periplasm] -> D-alanine [cytosol] + hydron [cytosol]
   Genes: MBPPAJAK_04474

284. thymine transport out via proton antiport (periplasm) (THYMt3pp)
   hydron [periplasm] + thymine [cytosol] -> hydron [cytosol] + thymine [periplasm]

285. ethanolamine transport in via proton symport (ETHAt2pp)
   ethanolaminium(1+) [periplasm] + hydron [periplasm] -> ethanolaminium(1+) [cytosol] + hydron [cytosol]

286. L-alanyl-L-glutamate transport in via proton symport (periplasm) (LALALGLUtpp)
   L-alanyl-L-glutamate(1-) [periplasm] + hydron [periplasm] -> L-alanyl-L-glutamate(1-) [cytosol] + hydron [cytosol]
   Genes: MBPPAJAK_01679 or MBPPAJAK_03723 or MBPPAJAK_04385 or MBPPAJAK_00650

287. L-alanyl-D-glutamate transport in via proton symport (periplasm) (LALADGLUtpp)
   L-alanyl-D-glutamate(1-) [periplasm] + hydron [periplasm] -> L-alanyl-D-glutamate(1-) [cytosol] + hydron [cytosol]
   Genes: MBPPAJAK_00650 or MBPPAJAK_01679 or MBPPAJAK_03723 or MBPPAJAK_04385

288. Biotin transport via proton symport (periplasm) (BTNt2ipp)
   biotinate [periplasm] + hydron [periplasm] -> biotinate [cytosol] + hydron [cytosol]

289. D-tartrate transport via proton symport (3 H) (periplasm) (TARTt2_3pp)
   3 hydron [periplasm] + D-tartrate(2-) [periplasm] -> 3 hydron [cytosol] + D-tartrate(2-) [cytosol]
   Genes: MBPPAJAK_04377

290. quorum signal AI-2 exporter (AI2tpp)
   (2R,4S)-2-methyltetrahydrofuran-2,3,3,4-tetrol [cytosol] -> (2R,4S)-2-methyltetrahydrofuran-2,3,3,4-tetrol [periplasm]
   Genes: MBPPAJAK_01646

291. autoinducer-2 ABC transporter (AI2abcpp)
   ATP(4-) [cytosol] + H2O [cytosol] + (2R,4S)-2-methyltetrahydrofuran-2,3,3,4-tetrol [periplasm] -> ADP(3-) [cytosol] + hydron [cytosol] + (2R,4S)-2-methyltetrahydrofuran-2,3,3,4-tetrol [cytosol] + phosphate [cytosol]
   Genes: GAP

292. 4-hydroxybenzoate transport out via antiporter (4HBZt3pp)
   4-hydroxybenzoate [cytosol] + hydron [periplasm] -> 4-hydroxybenzoate [periplasm] + hydron [cytosol]
   Genes: MBPPAJAK_03410 and MBPPAJAK_03411

293. uric acid transporter (URATEtpp)
   hydron [periplasm] + 7H-purine-2,6,8-triol [periplasm] -> hydron [cytosol] + 7H-purine-2,6,8-triol [cytosol]
   Genes: MBPPAJAK_03040

294. D-xylose transport in via proton symport (periplasm) (XYLt2pp)
   hydron [periplasm] + D-xylopyranose [periplasm] -> hydron [cytosol] + D-xylopyranose [cytosol]
   Genes: GAP

295. L-xylulose transport in via proton symport (periplasm) (XYLUt2pp)
   hydron [periplasm] + L-xylulose [periplasm] -> hydron [cytosol] + L-xylulose [cytosol]
   Genes: GAP

296. Cyanate transport via proton symport (periplasm) (CYNTt2pp)
   cyanate [periplasm] + hydron [periplasm] -> cyanate [cytosol] + hydron [cytosol]
   Genes: GAP

297. S-methylmethionine permease (periplasm) (MMETt2pp)
   hydron [periplasm] + S-methyl-L-methionine [periplasm] -> hydron [cytosol] + S-methyl-L-methionine [cytosol]
   Genes: GAP

298. Fructoselysine transport via proton symport (periplasm) (FRULYSt2pp)
   fructosyllysine(1+) [periplasm] + hydron [periplasm] -> fructosyllysine(1+) [cytosol] + hydron [cytosol]
   Genes: GAP

299. psicoselysine transport via proton symport (periplasm) (PSCLYSt2pp)
   hydron [periplasm] + psicosyllysine(1+) [periplasm] -> hydron [cytosol] + psicosyllysine(1+) [cytosol]
   Genes: GAP

300. L-galactonate transport via proton symport (periplasm) (GALCTNLt2pp)
   L-galactonate [periplasm] + hydron [periplasm] -> L-galactonate [cytosol] + hydron [cytosol]
   Genes: GAP

301. cholate transport via proton antiport (CHOLATEtpp)
   Cholate c [cytosol] + hydron [periplasm] -> Cholate c [periplasm] + hydron [cytosol]
   Genes: GAP